One subsystem of P3_D2 (Mvgnu/glyclact), a genome-scale metabolic model of an organism or community that the file does not name: 42 reactions and 25 genes.
The model file names no subsystems; reactions are grouped by the subsystem or pathway that their identifiers have in BiGG, VMH, KEGG or MetaCyc, so a group may be only a fragment of its pathway.

reaction | equation | compartment | EC | gene rule | PMID
D-alanine-D-alanine ligase (reversible) | 2 D-Alanine + ATP <=> ADP + D-Alanyl-D-alanine + H+ + Phosphate | cytosol | 6.3.2.4 | HCFLCFEL_01092 or HCFLCFEL_02945 | -
UDP-N-acetylmuramoyl-L-alanyl-D-glutamyl-meso-2,6-diaminopimeloyl-D-alanyl-D-alanine synthetase | D-Alanyl-D-alanine + ATP + UDP-N-acetylmuramoyl-L-alanyl-D-gamma-glutamyl-meso-2,6-diaminopimelate => ADP + H+ + Phosphate + UDP-N-acetylmuramoyl-L-alanyl-D-glutamyl-meso-2,6-diaminopimeloyl-D-alanyl-D-alanine | cytosol | 6.3.2.10 | HCFLCFEL_02149 | -
Phospho-N-acetylmuramoyl-pentapeptide-transferase (meso-2,6-diaminopimelate) | Undecaprenyl phosphate + UDP-N-acetylmuramoyl-L-alanyl-D-glutamyl-meso-2,6-diaminopimeloyl-D-alanyl-D-alanine => Undecaprenyl-diphospho-N-acetylmuramoyl-L-alanyl-D-glutamyl-meso-2,6-diaminopimeloyl-D-alanyl-D-alanine + UMP | cytosol | 2.7.8.13 | HCFLCFEL_02150 | -
UDP-N-acetylglucosamine-N-acetylmuramyl-(pentapeptide)pyrophosphoryl-undecaprenol N-acetylglucosamine transferase | UDP-N-acetyl-D-glucosamine + Undecaprenyl-diphospho-N-acetylmuramoyl-L-alanyl-D-glutamyl-meso-2,6-diaminopimeloyl-D-alanyl-D-alanine => H+ + Undecaprenyl-diphospho-N-acetylmuramoyl-(N-acetylglucosamine)-L-ala-D-glu-meso-2,6-diaminopimeloyl-D-ala-D-ala + UDP | cytosol | 2.4.1.227 | HCFLCFEL_02153 | -
Fatty-acid-CoA ligase (decanoate transport via vectoral Co-A coupling) | ATP [cytosol] + CoA [cytosol] + Decanoate (n-C10:0) [periplasm] + H+ [periplasm] => AMP [cytosol] + Decanoyl-CoA (n-C10:0CoA) [cytosol] + H+ [cytosol] + Diphosphate [cytosol] | several | - | HCFLCFEL_00740 | -
Fatty-acid-CoA thioesterase (decanoate) | Decanoyl-CoA (n-C10:0CoA) + H2O => CoA + Decanoate (n-C10:0) + H+ | cytosol | 3.1.2.2 | HCFLCFEL_00955 | -
Fatty-acid-CoA ligase (dodecanoate transport via vectoral Co-A coupling) | ATP [cytosol] + CoA [cytosol] + Dodecanoate (n-C12:0) [periplasm] + H+ [periplasm] => AMP [cytosol] + Dodecanoyl-CoA (n-C12:0CoA) [cytosol] + H+ [cytosol] + Diphosphate [cytosol] | several | - | HCFLCFEL_00740 | -
Fatty-acid-CoA thioesterase (dodecanoate) | Dodecanoyl-CoA (n-C12:0CoA) + H2O => CoA + Dodecanoate (n-C12:0) + H+ | cytosol | 3.1.2.2 | HCFLCFEL_00955 | -
Acyl-[acyl-carrier-protein] synthetase  (n-C12:0) | Acyl carrier protein + ATP + Dodecanoate (n-C12:0) => AMP + Dodecanoyl-ACP (n-C12:0ACP) + Diphosphate | cytosol | 6.2.1. | - | -
Fatty-acid-CoA ligase (tetradecanoate transport via vectoral Co-A coupling) | ATP [cytosol] + CoA [cytosol] + H+ [periplasm] + Tetradecanoate (n-C14:0) [periplasm] => AMP [cytosol] + H+ [cytosol] + Diphosphate [cytosol] + Tetradecanoyl-CoA (n-C14:0CoA) [cytosol] | several | - | HCFLCFEL_00740 | -
Fatty-acid-CoA thioesterase (tetradecanoate) | H2O + Tetradecanoyl-CoA (n-C14:0CoA) => CoA + H+ + Tetradecanoate (n-C14:0) | cytosol | 3.1.2.2 | HCFLCFEL_00955 | -
Fatty-acid-CoA ligase (tetradecenoate transport via vectoral Co-A coupling) | ATP [cytosol] + CoA [cytosol] + H+ [periplasm] + Tetradecenoate (n-C14:1) [periplasm] => AMP [cytosol] + H+ [cytosol] + Diphosphate [cytosol] + Tetradecenoyl-CoA (n-C14:1CoA) [cytosol] | several | - | HCFLCFEL_00740 | -
Fatty-acid-CoA thioesterase (tetradecenoate) | H2O + Tetradecenoyl-CoA (n-C14:1CoA) => CoA + H+ + Tetradecenoate (n-C14:1) | cytosol | - | HCFLCFEL_00955 | -
Fatty-acid-CoA ligase (hexadecanoate transport via vectoral Co-A coupling) | ATP [cytosol] + CoA [cytosol] + H+ [periplasm] + Hexadecanoate (n-C16:0) [periplasm] => AMP [cytosol] + H+ [cytosol] + Palmitoyl-CoA (n-C16:0CoA) [cytosol] + Diphosphate [cytosol] | several | - | HCFLCFEL_00740 | -
Fatty-acid-CoA thioesterase (hexadecanoate) | H2O + Palmitoyl-CoA (n-C16:0CoA) => CoA + H+ + Hexadecanoate (n-C16:0) | cytosol | 3.1.2.2, 3.1.2.22 | HCFLCFEL_00955 | -
Fatty-acid-CoA ligase (hexadecenoate transport via vectoral Co-A coupling) | ATP [cytosol] + CoA [cytosol] + H+ [periplasm] + Hexadecenoate (n-C16:1) [periplasm] => AMP [cytosol] + H+ [cytosol] + Hexadecenoyl-CoA (n-C16:1CoA) [cytosol] + Diphosphate [cytosol] | several | - | HCFLCFEL_00740 | -
Fatty-acid-CoA thioesterase (hexadecenoate) | H2O + Hexadecenoyl-CoA (n-C16:1CoA) => CoA + H+ + Hexadecenoate (n-C16:1) | cytosol | - | HCFLCFEL_00955 | -
Acyl-[acyl-carrier-protein] synthetase  (n-C16:1) | Acyl carrier protein + ATP + Hexadecenoate (n-C16:1) => AMP + Cis-hexadec-9-enoyl-[acyl-carrier protein] (n-C16:1) + Diphosphate | cytosol | - | - | -
Fatty-acid-CoA ligase (octadecanoate transport via vectoral Co-A coupling) | ATP [cytosol] + CoA [cytosol] + H+ [periplasm] + Octadecanoate (n-C18:0) [periplasm] => AMP [cytosol] + H+ [cytosol] + Diphosphate [cytosol] + Stearoyl-CoA (n-C18:0CoA) [cytosol] | several | - | HCFLCFEL_00740 | -
Fatty-acid-CoA thioesterase (octadecanoate) | H2O + Stearoyl-CoA (n-C18:0CoA) => CoA + H+ + Octadecanoate (n-C18:0) | cytosol | 3.1.2.2 | HCFLCFEL_00955 | -
Fatty-acid-CoA ligase (octadecenoate transport via vectoral Co-A coupling) | ATP [cytosol] + CoA [cytosol] + H+ [periplasm] + Octadecenoate (n-C18:1) [periplasm] => AMP [cytosol] + H+ [cytosol] + Octadecenoyl-CoA (n-C18:1CoA) [cytosol] + Diphosphate [cytosol] | several | - | HCFLCFEL_00740 | -
Fatty-acid-CoA thioesterase (octadecenoate) | H2O + Octadecenoyl-CoA (n-C18:1CoA) => CoA + H+ + Octadecenoate (n-C18:1) | cytosol | - | HCFLCFEL_00955 | -
Fatty-acid-CoA ligase (hexanoate transport via vectoral Co-A coupling) | ATP [cytosol] + CoA [cytosol] + H+ [periplasm] + Hexanoate (n-C6:0) [periplasm] => AMP [cytosol] + H+ [cytosol] + Hexanoyl-CoA (n-C6:0CoA) [cytosol] + Diphosphate [cytosol] | several | - | HCFLCFEL_00740 | -
Fatty-acid-CoA thioesterase (hexanoate) | H2O + Hexanoyl-CoA (n-C6:0CoA) => CoA + H+ + Hexanoate (n-C6:0) | cytosol | - | HCFLCFEL_00955 | -
Fatty-acid-CoA ligase (octanoate transport via vectoral Co-A coupling) | ATP [cytosol] + CoA [cytosol] + H+ [periplasm] + Octanoate (n-C8:0) [periplasm] => AMP [cytosol] + H+ [cytosol] + Octanoyl-CoA (n-C8:0CoA) [cytosol] + Diphosphate [cytosol] | several | - | HCFLCFEL_00740 | -
Fatty-acid-CoA thioesterase (octanoate) | H2O + Octanoyl-CoA (n-C8:0CoA) => CoA + H+ + Octanoate (n-C8:0) | cytosol | - | HCFLCFEL_00955 | -
Glucosamine-1-phosphate N-acetyltransferase | Acetyl-CoA + D-Glucosamine 1-phosphate => N-Acetyl-D-glucosamine 1-phosphate + CoA + H+ | cytosol | 2.3.1.157, 2.3.1.4 | HCFLCFEL_03380 | -
UDP-N-acetylglucosamine diphosphorylase | N-Acetyl-D-glucosamine 1-phosphate + H+ + UTP => Diphosphate + UDP-N-acetyl-D-glucosamine | cytosol | 2.7.7.23 | HCFLCFEL_03144 or HCFLCFEL_03380 | -
UDP-N-acetylglucosamine 1-carboxyvinyltransferase | Phosphoenolpyruvate + UDP-N-acetyl-D-glucosamine => Phosphate + UDP-N-acetyl-3-O-(1-carboxyvinyl)-D-glucosamine | cytosol | 2.5.1.7 | HCFLCFEL_01095 | -
UDP-N-acetylenolpyruvoylglucosamine reductase | H+ + NADPH + UDP-N-acetyl-3-O-(1-carboxyvinyl)-D-glucosamine => NADP+ + UDP-N-acetylmuramate | cytosol | 1.3.1.98 | HCFLCFEL_01874 | -
UDP-N-acetylmuramoyl-L-alanine synthetase | L-Alanine + ATP + UDP-N-acetylmuramate => ADP + H+ + Phosphate + UDP-N-acetylmuramoyl-L-alanine | cytosol | 6.3.2.8 | HCFLCFEL_02154 | -
UDP-N-acetylmuramoyl-L-alanyl-D-glutamate synthetase | ATP + D-Glutamate + UDP-N-acetylmuramoyl-L-alanine => ADP + H+ + Phosphate + UDP-N-acetylmuramoyl-L-alanyl-D-glutamate | cytosol | 6.3.2.9 | HCFLCFEL_02151 | -
UDP-N-acetylmuramoyl-L-alanyl-D-glutamyl-meso-2,6-diaminopimelate synthetase | Meso-2,6-Diaminoheptanedioate + ATP + UDP-N-acetylmuramoyl-L-alanyl-D-glutamate => ADP + H+ + Phosphate + UDP-N-acetylmuramoyl-L-alanyl-D-gamma-glutamyl-meso-2,6-diaminopimelate | cytosol | 6.3.2.13 | HCFLCFEL_02664 | -
UTP-glucose-1-phosphate uridylyltransferase (irreversible) | D-Glucose 1-phosphate + H+ + UTP => Diphosphate + UDPglucose | cytosol | 2.7.7.64, 2.7.7.9 | HCFLCFEL_03062 | -
Glutamine-fructose-6-phosphate transaminase | D-Fructose 6-phosphate + L-Glutamine => D-Glucosamine 6-phosphate + L-Glutamate | cytosol | 2.6.1.16 | HCFLCFEL_00361 or HCFLCFEL_02968 | -
Phosphoglucosamine mutase | D-Glucosamine 1-phosphate <=> D-Glucosamine 6-phosphate | cytosol | 5.4.2.10 | HCFLCFEL_02971 | -
Glutamate racemase | D-Glutamate <=> L-Glutamate | cytosol | 5.1.1.3 | HCFLCFEL_03375 | -
Myo-inositol 1-phosphatase | H2O + 1D-myo-Inositol 1-phosphate => Myo-Inositol + Phosphate | cytosol | 3.1.3.25 | HCFLCFEL_01202 or HCFLCFEL_02994 | -
Undecaprenyl-diphosphatase | H2O + Undecaprenyl diphosphate => H+ + Phosphate + Undecaprenyl phosphate | cytosol | - | HCFLCFEL_00917 or HCFLCFEL_01935 | -
Undecaprenyl phosphate transport (external to cytoplasm) | Undecaprenyl phosphate [extracellular space] => Undecaprenyl phosphate [cytosol] | several | - | - | -
GDP-mannose phyrophosphatase | GDP-D-mannose + H2O => GMP + 2 H+ + D-Mannose 1-phosphate | cytosol | 3.6.1.-, 3.6.1.21 | - | -
Mannose-1-phosphate guanylyltransferase (GDP) | GDP + H+ + D-Mannose 1-phosphate => GDP-D-mannose + Phosphate | cytosol | 2.7.7.22 | HCFLCFEL_01759 or HCFLCFEL_03166 | -

Subsystem: Cell Envelope Biosynthesis